Vitamin B12 metabolism in Staphylococcus aureus subsp aureus IS 99
Subsystem of AGORA2 Staphylococcus aureus subsp aureus IS 99, a genome-scale metabolic model of Staphylococcus aureus subsp aureus IS 99, version 2.01. It holds 11 reactions and 3 genes.

1. Cobinamide adenyltransferase (CBIAT), EC 2.5.1.17
   ATP + Cobinamide + H+ <-> Adenosyl cobinamide + triphosphate(5-)  (cytosol)

2. Adenosyl cobinamide kinase (ADOCBIK), EC 2.7.1.156
   Adenosyl cobinamide + ATP -> Adenosyl cobinamide phosphate + ADP + H+  (cytosol)

3. Adenosyl cobinamide phosphate guanyltransferase (ACBIPGT), EC 2.7.1.156
   Adenosyl cobinamide phosphate + GTP + H+ -> Adenosine-GDP-cobinamide + Diphosphate  (cytosol)

4. Adenosylcobalamin 5-phosphate synthase (ADOCBLS), EC 3.1.3.73
   Adenosine-GDP-cobinamide + N1-(alpha-D-ribosyl)-5,6-dimethylbenzimidazole -> Adenosylcobalamin + GMP + H+  (cytosol)

5. cob(I)alamin adenosyltransferase (CBLAT), EC 2.5.1.17
   ATP + Cob(I)alamin + H+ <-> Adenosylcobalamin + triphosphate(5-)  (cytosol)

6. Oxygen Independent coproporphyrinogen-III oxidase (CPPPGO2), EC 1.3.99.22
   2 S-Adenosyl-L-methionine + Coproporphyrinogen III -> 2 CO2 + 2 5-Deoxyadenosine + 2 L-methionine + Protoporphyrinogen IX  (cytosol)

7. alpha-ribazole 5-phosphate phosphatase (RZ5PP), EC 3.1.3.-
   N1-(5-Phospho-alpha-D-ribosyl)-5,6-dimethylbenzimidazole + H2O -> phosphate + N1-(alpha-D-ribosyl)-5,6-dimethylbenzimidazole  (cytosol)

8. S adenosyl L methionine uroporphyrinogen III C methyltransferase (UPP3MT3)
   S-Adenosyl-L-methionine + Uroporphyrinogen III <-> S-Adenosyl-L-homocysteine + H+ + Precorrin 1  (cytosol)
   Genes: IS99_RS05145

9. S adenosyl L methionine precorrin 1 C methyltransferase (P1CM)
   S-Adenosyl-L-methionine + Precorrin 1 <-> S-Adenosyl-L-homocysteine + dihydrosirohydrochlorin  (cytosol)
   Genes: IS99_RS05145

10. sirohydrochlorin dehydrogenase (NAD) (SHCHD2), EC 1.3.1.76, 2.1.1.107
   dihydrosirohydrochlorin + NAD+ -> H+ + NADH + sirohydrochlorin  (cytosol)
   Genes: 904780.3.1914_1.peg or 904780.3.202_2.peg

11. sirohydrochlorin ferrochelatase (SHCHF), EC 2.1.1.107, 1.3.1.76, 4.99.1.4
   Fe2+ + sirohydrochlorin -> 3 H+ + Siroheme  (cytosol)